One subsystem of Staphylococcus aureus subsp. aureus N315 SEED model (ModelSEED/ProjectNotebooks), a genome-scale metabolic model of Staphylococcus aureus subsp. aureus N315: 11 reactions and 17 genes.
The model file names no subsystems; reactions are grouped by the subsystem or pathway that their identifiers have in BiGG, VMH, KEGG or MetaCyc, so a group may be only a fragment of its pathway.

reaction | equation | compartment | EC | gene rule | PMID
Ethanol:NAD+ oxidoreductase | NAD + Ethanol <-> NADH + H+ + Acetaldehyde | cytosol | 1.1.1.1 | peg.577 | -
Acetaldehyde:NAD+ oxidoreductase | H2O + NAD + Acetaldehyde -> NADH + Acetate + 2 H+ | cytosol | 1.2.1.3 | (peg.1789) or (peg.165) | -
Acetate:CoA ligase (AMP-forming) | ATP + CoA + Acetate + H+ -> PPi + AMP + Acetyl-CoA | cytosol | 6.2.1.1 | (peg.1605) or (peg.2489) | -
2-Phospho-D-glycerate hydro-lyase | 2-Phospho-D-glycerate <-> H2O + Phosphoenolpyruvate | cytosol | 4.2.1.11 | SA0731 | -
ATP:pyruvate O2-phosphotransferase | ADP + Phosphoenolpyruvate -> ATP + Pyruvate | cytosol | 2.7.1.40 | peg.1570 | -
(S)-Lactate:NAD+ oxidoreductase | NAD + L-Lactate <-> NADH + Pyruvate + H+ | cytosol | 1.1.1.27 | (peg.2482) or (peg.238) | -
D-Glyceraldehyde-3-phosphate:NAD+ oxidoreductase(phosphorylating) | NAD + Phosphate + Glyceraldehyde3-phosphate <-> NADH + 1,3-Bisphospho-D-glycerate | cytosol | 1.2.1.12 | (peg.1560) or (peg.743) | -
ATP:3-phospho-D-glycerate 1-phosphotransferase | ATP + H+ + 3-Phosphoglycerate <-> ADP + 1,3-Bisphospho-D-glycerate | cytosol | 2.7.2.3 | peg.744 | -
2-Phospho-D-glycerate 2,3-phosphomutase | 2-Phospho-D-glycerate <-> 3-Phosphoglycerate | cytosol | 5.4.2.1 | (peg.746) or (peg.2289) or (peg.371) | -
alpha-D-Glucose 1-phosphate 1,6-phosphomutase | Glucose-1-phosphate <-> D-glucose-6-phosphate | cytosol | 5.4.2.2 | peg.2037 | -
ATP:oxaloacetate carboxy-lyase (transphosphorylating) | ATP + Oxaloacetate + H+ -> ADP + CO2 + Phosphoenolpyruvate | cytosol | 4.1.1.49 | peg.1660 | -

Genes: peg.1605, peg.2489, peg.577, peg.1789, peg.165, SA0731, peg.1560, peg.743, peg.2482, peg.238, peg.744, peg.746, peg.2289, peg.371, peg.2037, peg.1660, peg.1570

Subsystem: Glycolysis / Gluconeogenesis